Atrazine degradation in Acinetobacter haemolyticus TG21157
Subsystem of AGORA2 Acinetobacter haemolyticus TG21157, a genome-scale metabolic model of Acinetobacter haemolyticus TG21157, version 2.01. It holds 4 reactions and 6 genes.

1. biuret amidohydrolase (BUAMDH)
   Biuret + H2O <=> Allophanate + Ammonium  (cytosol)
   Genes: B795_RS0109855 or B795_RS0105810 or def or WP_026056295.1

2. Biuret amidohydrolase (BURTADH)
   Biuret + H2O + H+ <=> CO2 + Ammonium + Urea  (cytosol)
   Genes: WP_026056295.1 or def or B795_RS0105810 or B795_RS0109855

3. 4-(Ethylamino)-2-hydroxy-6-(isopropylamino)-1,3,5-triazine ethylaminohydrolase (EAHTZNEAH)
   H2O + H+ + Hydroxyatrazine <=> Ethylamine + N-Isopropylammelide  (cytosol)
   Genes: WP_008941862.1 or B795_RS0108105

4. 4-(Ethylamino)-2-hydroxy-6-(isopropylamino)-1,3,5-triazine ethylaminohydrolase (ETHAHISATEAH)
   2-Chloro-4-hydroxy-6-amino-1,3,5-triazine + H2O <=> Hydrochloric Acid + Ammelide  (cytosol)
   Genes: WP_008941862.1 or B795_RS0108105